# Cardiolipin Biosynthesis CL(18:4(6Z,9Z,12Z,15Z)/18:2(9Z,12Z)/22:6(4Z,7Z,10Z,13Z,16Z,19Z)/22:5(7Z,10Z,13Z,16Z,19Z)) (SMP0220020)

Organism: Homo sapiens
Category: Metabolite Pathway / Metabolic

## Description
Cardiolipin (CL) is an important component of the inner mitochondrial membrane where it constitutes about 20% of the total lipid composition. It is essential for the optimal function of numerous enzymes that are involved in mitochondrial energy metabolism (Wikipedia). Cardiolipin biosynthesis occurs mainly in the mitochondria, but there also exists an alternative synthesis route for CDP-diacylglycerol that takes place in the endoplasmic reticulum. This second route may supplement this pathway. All membrane-localized enzymes are coloured dark green in the image. First, dihydroxyacetone phosphate (or glycerone phosphate) from glycolysis is used by the cytosolic enzyme glycerol-3-phosphate dehydrogenase [NAD(+)] to synthesize sn-glycerol 3-phosphate. Second, the mitochondrial outer membrane enzyme glycerol-3-phosphate acyltransferase esterifies an acyl-group to the sn-1 position of sn-glycerol 3-phosphate to form 1-acyl-sn-glycerol 3-phosphate (lysophosphatidic acid or LPA). Third, the enzyme 1-acyl-sn-glycerol-3-phosphate acyltransferase converts LPA into phosphatidic acid (PA or 1,2-diacyl-sn-glycerol 3-phosphate) by esterifying an acyl-group to the sn-2 position of the glycerol backbone. PA is then transferred to the inner mitochondrial membrane to continue cardiolipin synthesis. Fourth, magnesium-dependent phosphatidate cytidylyltransferase catalyzes the conversion of PA into CDP-diacylglycerol. Fifth, CDP-diacylglycerol--glycerol-3-phosphate 3-phosphatidyltransferase synthesizes phosphatidylglycerophosphate (PGP). Sixth, phosphatidylglycerophosphatase and protein-tyrosine phosphatase dephosphorylates PGP to form phosphatidylglycerol (PG). Last, cardiolipin synthase catalyzes the synthesis of cardiolipin by transferring a phosphatidyl group from a second CDP-diacylglycerol to PG. It requires a divalent metal cation cofactor.

## Reactions among these elements
1. Dihydroxyacetone phosphate + NADH => Glycerol 3-phosphate + NAD; catalyst: Glycerol-3-phosphate dehydrogenase [NAD(+)], cytoplasmic (GPD1)
2. Stearidonoyl-CoA + Glycerol 3-phosphate => Coenzyme A + LysoPA(18:4(6Z,9Z,12Z,15Z)/0:0); catalyst: Glycerol-3-phosphate acyltransferase (GPAM)

## Proteins
Glycerol-3-phosphate dehydrogenase [NAD(+)], cytoplasmic (GPD1, P21695); 1-Acyl-sn-glycerol-3-phosphate acyltransferase epsilon (AGPAT5, Q9NUQ2); Phosphatidate cytidylyltransferase 2 (CDS2, O95674); CDP-diacylglycerol--glycerol-3-phosphate 3-phosphatidyltransferase, mitochondrial (PGS1, Q32NB8); Phosphatidylglycerophosphatase and protein-tyrosine phosphatase 1 (PTPMT1, Q8WUK0); Cardiolipin synthase (CRLS1, Q9UJA2); Glycerol-3-phosphate acyltransferase

## Genes in the diagram
GPAM

## Metabolites
CDP-DG(22:6(4Z,7Z,10Z,13Z,16Z,19Z)/22:5(7Z,10Z,13Z,16Z,19Z)); Coenzyme A; Cytidine monophosphate; Cytidine triphosphate; Dihydroxyacetone phosphate; Glycerol 3-phosphate; Hydrogen Ion; Linoleoyl-CoA; LysoPA(18:4(6Z,9Z,12Z,15Z)/0:0); NAD; NADH; PA(18:4(6Z,9Z,12Z,15Z)/18:2(9Z,12Z)); PG(16:0/16:0); Phosphate; Pyrophosphate; Stearidonoyl-CoA; Water

## References
PMID 16678169, PMID 21173190, PMID 22409430, PMID 16460752, PMID 24549054, PMID 7772607, PMID 14702039, PMID 17974005